Organism: Bos taurus
Category: Metabolic

Summary
A triglyceride (TG, triacylglycerol, TAG, or triacylglyceride) is an ester derived from glycerol and three fatty acids. Triglycerides are the main constituents of body fat in humans and other animals, as well as vegetable fat. They are also present in the blood to enable the bidirectional transference of adipose fat and blood glucose from the liver, and are a major component of human skin oils (Wikipedia). De novo biosynthesis of triglycerides is also known as the phosphatidic acid pathway, and it is mainly associated with the liver and adipose tissue. All membrane-localized enzymes are coloured dark green in the image. First, dihydroxyacetone phosphate (or glycerone phosphate) from glycolysis is used by the cytosolic enzyme glycerol-3-phosphate dehydrogenase [NAD(+)] to synthesize sn-glycerol 3-phosphate. Second, the mitochondrial outer membrane enzyme glycerol-3-phosphate acyltransferase esterifies an acyl-group to the sn-1 position of sn-glycerol 3-phosphate to form 1-acyl-sn-glycerol 3-phosphate (lysophosphatidic acid or LPA). The next three steps are localized to the endoplasmic reticulum membrane. The enzyme 1-acyl-sn-glycerol-3-phosphate acyltransferase converts LPA into phosphatidic acid (1,2-diacyl-sn-glycerol 3-phosphate) by esterifying an acyl-group to the sn-2 position of the glycerol backbone. Next, magnesium-dependent phosphatidate phosphatase catalyzes the conversion of phosphatidic acid into diacylglycerol. Last, the enzyme diacylglycerol O-acyltransferase synthesizes triacylglycerol from diacylglycerol and a fatty acyl-CoA.

Proteins
Glycerol-3-phosphate dehydrogenase [NAD(+)], cytoplasmic (GPD1, Q5EA88); Dihydroxyacetone phosphate acyltransferase (GNPAT, A4IF87); Lipin 1 (LPIN1, E1BPE8); Diacylglycerol O-acyltransferase 1 (DGAT1, Q8MK44); 1-acyl-sn-glycerol-3-phosphate acyltransferase alpha (AGPAT1, Q95JH2)

Metabolites
Coenzyme A; DG(i-19:0/i-21:0/0:0); Dihydroxyacetone phosphate; Glycerol 3-phosphate; Hydrogen Ion; Isoheneicosanoyl-CoA; Isoheptadecanoyl-CoA; Isononadecanoyl-CoA; LPA(i-19:0/0:0); NAD; NADH; PA(i-19:0/i-21:0); Phosphate; TG(i-19:0/i-21:0/i-17:0); Water

Steps
1. NADH + Dihydroxyacetone phosphate + Hydrogen Ion => NAD + Glycerol 3-phosphate; enzyme: Glycerol-3-phosphate dehydrogenase [NAD(+)], cytoplasmic (GPD1)
2. Isononadecanoyl-CoA + Glycerol 3-phosphate => Coenzyme A + LPA(i-19:0/0:0); enzyme: Dihydroxyacetone phosphate acyltransferase (GNPAT)
3. Transport: LPA(i-19:0/0:0) [Mitochondrial Outer Membrane] => LPA(i-19:0/0:0) [Endoplasmic Reticulum Membrane]
4. LPA(i-19:0/0:0) + Isoheneicosanoyl-CoA => Coenzyme A + PA(i-19:0/i-21:0); enzyme: 1-acyl-sn-glycerol-3-phosphate acyltransferase alpha (AGPAT1)
5. PA(i-19:0/i-21:0) + Water => DG(i-19:0/i-21:0/0:0) + Phosphate; enzyme: Lipin 1 (LPIN1)
6. DG(i-19:0/i-21:0/0:0) + Isoheptadecanoyl-CoA => Coenzyme A + TG(i-19:0/i-21:0/i-17:0); enzyme: Diacylglycerol O-acyltransferase 1 (DGAT1)

Linked pathways
Glycolysis via Dihydroxyacetone phosphate

Pathway: De Novo Triacylglycerol Biosynthesis TG(i-19:0/i-21:0/i-17:0) (SMP0110967, PW112010)